Path2Models BMID000000141767: Carbon fixation in photosynthetic organisms
Organism: Thermosipho melanesiensis (strain BI429 / DSM 12029)
20 reactions and 29 genes.
The model assigns no subsystems; reactions are grouped by the KEGG pathway of their KEGG reaction, so a group may be only a fragment of its pathway. Arrows are two-way because the pipeline did not curate directions.

1. D-fructose-1,6-bisphosphate D-glyceraldehyde-3-phosphate-lyase (glycerone-phosphate-forming), EC 4.1.2.13
   D-fructofuranose 1,6-bisphosphate(4-) <-> D-glyceraldehyde 3-phosphate + glycerone phosphate  (intracellular)
   Genes: Tmel_1272 or MetaCyc_GHM1_1326_MONOMER

2. D-glyceraldehyde-3-phosphate:NAD+ oxidoreductase (phosphorylating), EC 1.2.1.12, 1.2.1.13, 1.2.1.59
   H(+) + NADH(2-) + 3-phosphonato-D-glyceroyl phosphate(4-) <-> D-glyceraldehyde 3-phosphate + NAD(+) + phosphate  (intracellular)
   Genes: Tmel_1266 or MetaCyc_GHM1_1320_MONOMER

3. D-glyceraldehyde-3-phosphate aldose-ketose-isomerase, EC 5.3.1.1
   glycerone phosphate <-> D-glyceraldehyde 3-phosphate  (intracellular)
   Genes: Tmel_1264 or MetaCyc_GHM1_1318_MONOMER

4. Sedoheptulose-7-phosphate:D-glyceraldehyde-3-phosphate glycolaldehyde transferase, EC 2.2.1.1
   sedoheptulose 7-phosphate(2-) + D-glyceraldehyde 3-phosphate <-> D-xylulose 5-phosphate(2-) + D-ribose 5-phosphate  (intracellular)
   Genes: Tmel_1753 or MetaCyc_GHM1_1815_MONOMER

5. D-ribose-5-phosphate aldose-ketose-isomerase, EC 5.3.1.20, 5.3.1.6
   D-ribulose 5-phosphate(2-) <-> D-ribose 5-phosphate  (intracellular)
   Genes: Tmel_1182 or MetaCyc_GHM1_1235_MONOMER

6. D-Ribulose-5-phosphate 3-epimerase, EC 5.1.3.1
   D-xylulose 5-phosphate(2-) <-> D-ribulose 5-phosphate(2-)  (intracellular)
   Genes: Tmel_1525 or MetaCyc_GHM1_1586_MONOMER

7. ATP:D-ribulose-5-phosphate 1-phosphotransferase, EC 2.7.1.19
   H(+) + D-ribulose 1,5-bisphosphate(4-) + ADP <-> D-ribulose 5-phosphate(2-) + ATP  (intracellular)
   Genes: MetaCyc_GHM1_1825_MONOMER

8. D-Fructose 6-phosphate:D-glyceraldehyde-3-phosphate glycolaldehyde transferase, EC 2.2.1.1
   D-xylulose 5-phosphate(2-) + D-erythrose 4-phosphate(2-) <-> D-glyceraldehyde 3-phosphate + beta-D-fructofuranose 6-phosphate(2-)  (intracellular)
   Genes: Tmel_1753 or MetaCyc_GHM1_1815_MONOMER

9. D-glyceraldehyde-3-phosphate:NADP+ oxidoreductase (phosphorylating), EC 1.2.1.13, 1.2.1.59
   H(+) + 3-phosphonato-D-glyceroyl phosphate(4-) + NADPH <-> NADP(+) + D-glyceraldehyde 3-phosphate + phosphate  (intracellular)
   Genes: Tmel_1266

10. (S)-Malate:NADP+ oxidoreductase(oxaloacetate-decarboxylating), EC 1.1.1.38, 1.1.1.39, 1.1.1.40, 4.1.1.3
   CO(2) + pyruvate + NADPH <-> NADP(+) + (S)-malate  (intracellular)

11. (S)-malate:NAD+ oxidoreductase, EC 1.1.1.299, 1.1.1.37, 1.1.1.38
   H(+) + NADH(2-) + oxaloacetate <-> NAD(+) + (S)-malate  (intracellular)
   Genes: MetaCyc_GHM1_1640_MONOMER

12. (S)-malate:NAD+ oxidoreductase (decarboxylating), EC 1.1.1.38, 1.1.1.39, 1.1.1.40, 4.1.1.3
   NAD(+) + (S)-malate <-> NADH(2-) + CO(2) + pyruvate  (intracellular)

13. ATP:oxaloacetate carboxy-lyase (transphosphorylating;phosphoenolpyruvate-forming), EC 4.1.1.49
   CO(2) + ADP + phosphoenolpyruvate <-> ATP + oxaloacetate  (intracellular)
   Genes: Tmel_1237 or MetaCyc_GHM1_1290_MONOMER

14. L-Aspartate:2-oxoglutarate aminotransferase, EC 2.6.1.1
   oxaloacetate + L-glutamate <-> 2-oxoglutarate + L-aspartate(1-)  (intracellular)
   Genes: Tmel_0376 or Tmel_1242 or MetaCyc_GHM1_1295_MONOMER

15. L-Alanine:2-oxoglutarate aminotransferase, EC 2.6.1.2
   pyruvate + L-glutamate <-> 2-oxoglutarate + L-alanine zwitterion  (intracellular)
   Genes: Tmel_0376 or Tmel_1242

16. phosphate:oxaloacetate carboxy-lyase (adding phosphate;phosphoenolpyruvate-forming), EC 4.1.1.31
   H(+) + oxaloacetate + phosphate <-> CO(2) + H2O + phosphoenolpyruvate  (intracellular)
   Genes: Tmel_1237

17. ATP:pyruvate,phosphate phosphotransferase, EC 2.7.9.1
   pyruvate + ATP + phosphate <-> H(+) + diphosphate(3-) + AMP + phosphoenolpyruvate  (intracellular)
   Genes: Tmel_0158 or MetaCyc_GHM1_169_MONOMER

18. D-Fructose-1,6-bisphosphate 1-phosphohydrolase, EC 3.1.3.11
   H2O + D-fructofuranose 1,6-bisphosphate(4-) <-> beta-D-fructofuranose 6-phosphate(2-) + phosphate  (intracellular)
   Genes: Tmel_0866 or Tmel_0806 or Tmel_1595 or Tmel_1834 or Tmel_1902 or MetaCyc_GHM1_913_MONOMER

19. Sedoheptulose 1,7-bisphosphate D-glyceraldehyde-3-phosphate-lyase, EC 4.1.2.-, 4.1.2.13
   D-erythrose 4-phosphate(2-) + glycerone phosphate <-> sedoheptulose 1,7-bisphosphate(4-)  (intracellular)
   Genes: Tmel_1272

20. ATP:3-phospho-D-glycerate 1-phosphotransferase, EC 2.7.2.3
   3-phosphonato-D-glyceroyl phosphate(4-) + ADP <-> 3-phospho-D-glycerate + ATP  (intracellular)
   Genes: Tmel_1265 or MetaCyc_GHM1_1319_MONOMER

Genes: Tmel_1272, MetaCyc_GHM1_1326_MONOMER, Tmel_1266, MetaCyc_GHM1_1320_MONOMER, Tmel_1264, MetaCyc_GHM1_1318_MONOMER, Tmel_0866, Tmel_0806, Tmel_1595, Tmel_1834, Tmel_1902, MetaCyc_GHM1_913_MONOMER, Tmel_1265, MetaCyc_GHM1_1319_MONOMER, Tmel_1237, MetaCyc_GHM1_1290_MONOMER, Tmel_1753, MetaCyc_GHM1_1815_MONOMER, Tmel_1182, MetaCyc_GHM1_1235_MONOMER, Tmel_1525, MetaCyc_GHM1_1586_MONOMER, Tmel_0376, Tmel_1242, MetaCyc_GHM1_1295_MONOMER, Tmel_0158, MetaCyc_GHM1_169_MONOMER, MetaCyc_GHM1_1640_MONOMER, MetaCyc_GHM1_1825_MONOMER